A KEGG organism pathway
Organism: Idiomarina loihiensis L2TR (Prokaryotes > Bacteria > other Gammaproteobacteria > Idiomarina)
Projected from a reference pathway through KEGG orthologs, so not all of it need apply to this organism.

[Reaction sequence 1]
(1) Oxaloacetate + Propanoyl-CoA <=> 2-Methylcitrate. 2-Methylcitrate + CoA <=> Propanoyl-CoA + Oxaloacetate + H2O (R00931, EC 2.3.3.5). Catalysed by 2-methylcitrate synthase: prpC (IL1426).
(2) 2-Methylcitrate <=> 2-Methyl-trans-aconitate. 2-Methylcitrate <=> 2-Methyl-trans-aconitate + H2O (R11263, EC 4.2.1.117). Catalysed by 2-methylcitrate dehydratase (2-methyl-trans-aconitate forming): IL1425.
(3) 2-Methyl-trans-aconitate <=> (Z)-But-2-ene-1,2,3-tricarboxylate (R11264, EC 5.3.3.-). Catalysed by 2-methylaconitate isomerase: IL1424.
Alternative to steps 2-3: 2-Methylcitrate <=> (Z)-But-2-ene-1,2,3-tricarboxylate. 2-Methylcitrate <=> (Z)-But-2-ene-1,2,3-tricarboxylate + H2O (R04424, EC 4.2.1.79). Catalysed by 2-methylcitrate dehydratase: prpD (IL1332).
(4) (Z)-But-2-ene-1,2,3-tricarboxylate <=> (2S,3R)-3-Hydroxybutane-1,2,3-tricarboxylate. (2S,3R)-3-Hydroxybutane-1,2,3-tricarboxylate <=> (Z)-But-2-ene-1,2,3-tricarboxylate + H2O (R04425, EC 4.2.1.99). Catalysed by aconitate hydratase 2 / 2-methylisocitrate dehydratase: acnB (IL0468); aconitate hydratase A / 2-methylisocitrate dehydratase: acnA (IL1533).
(5) (2S,3R)-3-Hydroxybutane-1,2,3-tricarboxylate <=> Succinate. (2S,3R)-3-Hydroxybutane-1,2,3-tricarboxylate <=> Pyruvate + Succinate (R00409, EC 4.1.3.30). Catalysed by isocitrate/methylisocitrate lyase: aceA (IL0608); methylisocitrate lyase: prpB (IL1427).
(6) Succinate <=> Fumarate. Quinone + Succinate <=> Hydroquinone + Fumarate (R02164, EC 1.3.5.1). Catalysed by succinate dehydrogenase flavoprotein subunit: sdhA (IL1505); succinate dehydrogenase iron-sulfur subunit: sdhB (IL1504); succinate dehydrogenase cytochrome b subunit: sdhC (IL1507); succinate dehydrogenase membrane anchor subunit: sdhD (IL1506).
(7) Fumarate <=> (S)-Malate. (S)-Malate <=> Fumarate + H2O (R01082, EC 4.2.1.2). Catalysed by fumarate hydratase, class I: fumB (IL1705); fumarate hydratase, class II: fumC (IL0937).
(8) (S)-Malate <=> Oxaloacetate. (S)-Malate + NAD+ <=> Oxaloacetate + NADH + H+ (R00342, EC 1.1.1.37). Catalysed by malate dehydrogenase: mdh (IL0472).

[Reaction sequence 2 (genes listed for only part of it)]
(1) CO2 + D-Ribulose 1,5-bisphosphate <=> 3-Phospho-D-glycerate. Reaction R00024. No gene is listed for this step.
(2) 3-Phospho-D-glycerate <=> 3-Phospho-D-glyceroyl phosphate. ATP + 3-Phospho-D-glycerate <=> ADP + 3-Phospho-D-glyceroyl phosphate (R01512, EC 2.7.2.3). Catalysed by phosphoglycerate kinase: pgk (IL2212).
(3) 3-Phospho-D-glyceroyl phosphate <=> D-Glyceraldehyde 3-phosphate. D-Glyceraldehyde 3-phosphate + Orthophosphate + NAD+ <=> 3-Phospho-D-glyceroyl phosphate + NADH + H+ (R01061, EC 1.2.1.12). Catalysed by glyceraldehyde 3-phosphate dehydrogenase (phosphorylating): gapC (IL1266).
(4) D-Glyceraldehyde 3-phosphate <=> Glycerone phosphate (R01015, EC 5.3.1.1). Catalysed by triosephosphate isomerase (TIM): tpiA (IL0972).
(5) D-Glyceraldehyde 3-phosphate + Glycerone phosphate <=> D-Fructose 1,6-bisphosphate. D-Fructose 1,6-bisphosphate <=> Glycerone phosphate + D-Glyceraldehyde 3-phosphate (R01068, EC 4.1.2.13). Catalysed by fructose-bisphosphate aldolase, class II: gatY (IL2211).
(6) D-Fructose 1,6-bisphosphate <=> D-Fructose 6-phosphate. D-Fructose 1,6-bisphosphate + H2O <=> D-Fructose 6-phosphate + Orthophosphate (R00762, EC 3.1.3.11). Catalysed by fructose-1,6-bisphosphatase I: fbp (IL2262).
(7) D-Fructose 6-phosphate + D-Glyceraldehyde 3-phosphate <=> D-Erythrose 4-phosphate + D-Xylulose 5-phosphate (R01067, EC 2.2.1.1). Catalysed by transketolase: tktA (IL2214).
(8) D-Erythrose 4-phosphate + Glycerone phosphate <=> Sedoheptulose 1,7-bisphosphate. Sedoheptulose 1,7-bisphosphate <=> Glycerone phosphate + D-Erythrose 4-phosphate (R01829, EC 4.1.2.13). Catalysed by fructose-bisphosphate aldolase, class II: gatY.
(9) From the product of step 7: D-Erythrose 4-phosphate + D-Fructose 6-phosphate <=> Sedoheptulose 7-phosphate + D-Glyceraldehyde 3-phosphate. Reaction R08575. No gene is listed for this step.
(10) From the product of step 8: Sedoheptulose 1,7-bisphosphate <=> Sedoheptulose 7-phosphate. Reaction R01845. No gene is listed for this step.
(11) Sedoheptulose 7-phosphate + D-Glyceraldehyde 3-phosphate <=> D-Ribose 5-phosphate + D-Xylulose 5-phosphate (R01641, EC 2.2.1.1). Catalysed by transketolase: tktA.
(12) D-Ribose 5-phosphate <=> D-Ribulose 5-phosphate (R01056, EC 5.3.1.6). Catalysed by ribose 5-phosphate isomerase A: rpiA (IL2103).
(13) From the product of step 11: D-Xylulose 5-phosphate <=> D-Ribulose 5-phosphate. D-Ribulose 5-phosphate <=> D-Xylulose 5-phosphate (R01529, EC 5.1.3.1). Catalysed by ribulose-phosphate 3-epimerase: IL2324.
(14) D-Ribulose 5-phosphate <=> D-Ribulose 1,5-bisphosphate. Reaction R01523. No gene is listed for this step.

[Reaction sequence 3 (genes listed for only part of it)]
(1) Acetyl-CoA <=> Pyruvate. Reaction R01196 or R10866. No gene is listed for this step.
(2) Pyruvate <=> Phosphoenolpyruvate. ATP + Pyruvate + H2O <=> AMP + Phosphoenolpyruvate + Orthophosphate (R00199, EC 2.7.9.2). Catalysed by pyruvate, water dikinase: ppsA (IL1316).
(3) Phosphoenolpyruvate <=> Oxaloacetate. Reaction R00345. No gene is listed for this step.
(4) Oxaloacetate <=> (S)-Malate. Reaction R00342 (mdh), as in step 8 of reaction sequence 1.
(5) (S)-Malate <=> Fumarate. Reaction R01082 (fumB, fumC), as in step 7 of reaction sequence 1.
(6) Fumarate <=> Succinate. Reaction R02164 (sdhA, sdhB, sdhC, sdhD), as in step 6 of reaction sequence 1.
(7) Succinate <=> Succinyl-CoA. ATP + Succinate + CoA <=> ADP + Orthophosphate + Succinyl-CoA (R00405, EC 6.2.1.5). Catalysed by succinyl-CoA synthetase alpha subunit: sucD (IL1500); succinyl-CoA synthetase beta subunit: sucC (IL1501).
(8) Succinyl-CoA <=> 2-Oxoglutarate. Reaction R01197. No gene is listed for this step.
(9) 2-Oxoglutarate <=> Isocitrate. Isocitrate + NADP+ <=> 2-Oxoglutarate + CO2 + NADPH + H+ (R00267, EC 1.1.1.42). Catalysed by isocitrate dehydrogenase: IL1433.
(10) Isocitrate <=> cis-Aconitate. Isocitrate <=> cis-Aconitate + H2O (R01900, EC 4.2.1.3). Catalysed by aconitate hydratase: acnA; aconitate hydratase 2 / 2-methylisocitrate dehydratase: acnB.
(11) cis-Aconitate <=> Citrate. Citrate <=> cis-Aconitate + H2O (R01325, EC 4.2.1.3). Catalysed by aconitate hydratase: acnA; aconitate hydratase 2 / 2-methylisocitrate dehydratase: acnB.
(12) Citrate <=> (3S)-Citryl-CoA. Reaction R01322. No gene is listed for this step.
(13) (3S)-Citryl-CoA <=> Oxaloacetate + Acetyl-CoA. Reaction R00354. No gene is listed for this step.

[Reaction sequence 4 (genes listed for only part of it)]
(1) beta-D-Glucose 6-phosphate <=> D-Glucono-1,5-lactone 6-phosphate. Reaction R02736 or R10907. No gene is listed for this step.
(2) D-Glucono-1,5-lactone 6-phosphate <=> 6-Phospho-D-gluconate. Reaction R02035. No gene is listed for this step.
(3) 6-Phospho-D-gluconate <=> D-Ribulose 5-phosphate. Reaction R01528 or R10221. No gene is listed for this step.
(4) D-Ribulose 5-phosphate <=> D-Xylulose 5-phosphate. Reaction R01529 (IL2324), as in step 13 of reaction sequence 2.
(5) From the product of step 3: D-Ribulose 5-phosphate <=> D-Ribose 5-phosphate. Reaction R01056 (rpiA), as in step 12 of reaction sequence 2.
(6) D-Ribose 5-phosphate + D-Xylulose 5-phosphate <=> Sedoheptulose 7-phosphate + D-Glyceraldehyde 3-phosphate. Reaction R01641 (tktA), as in step 11 of reaction sequence 2.
(7) Sedoheptulose 7-phosphate + D-Glyceraldehyde 3-phosphate <=> D-Erythrose 4-phosphate + D-Fructose 6-phosphate. Reaction R08575. No gene is listed for this step.
(8) D-Erythrose 4-phosphate + D-Xylulose 5-phosphate <=> D-Fructose 6-phosphate + D-Glyceraldehyde 3-phosphate. Reaction R01067 (tktA), as in step 7 of reaction sequence 2.
(9) D-Fructose 6-phosphate <=> alpha-D-Glucose 6-phosphate. alpha-D-Glucose 6-phosphate <=> D-Fructose 6-phosphate (R13199, EC 5.3.1.9). Catalysed by glucose-6-phosphate isomerase: pgi (IL0570).
(10) alpha-D-Glucose 6-phosphate <=> beta-D-Glucose 6-phosphate (R02739, EC 5.3.1.9). Catalysed by glucose-6-phosphate isomerase: pgi.

[Reaction sequence 5 (genes listed for only part of it)]
(1) S,S-Dimethyl-beta-propiothetin <=> 3-(Methylthio)propanoate. Reaction R10333. No gene is listed for this step.
(2) 3-(Methylthio)propanoate <=> 3-(Methylthio)propanoyl-CoA. ATP + 3-(Methylthio)propanoate + CoA <=> AMP + Diphosphate + 3-(Methylthio)propanoyl-CoA (R10820, EC 6.2.1.44). Catalysed by 3-(methylthio)propionyl---CoA ligase: caiC (IL2156).
(3) 3-(Methylthio)propanoyl-CoA <=> 3-(Methylthio)acryloyl-CoA. 3-(Methylthio)propanoyl-CoA + Acceptor <=> 3-(Methylthio)acryloyl-CoA + Reduced acceptor (R11130, EC 1.3.99.41). Catalysed by 3-(methylsulfanyl)propanoyl-CoA dehydrogenase: IL1963.
(4) 3-(Methylthio)acryloyl-CoA <=> Methanethiol + Acetaldehyde. Reaction R10936. No gene is listed for this step.

[Further reactions]
Acetyl-CoA <=> Malonyl-CoA. ATP + Acetyl-CoA + HCO3- <=> ADP + Orthophosphate + Malonyl-CoA (R00742, EC 6.4.1.2). Catalysed by acetyl-CoA carboxylase, biotin carboxylase subunit: accC (IL2286); acetyl-CoA carboxylase carboxyl transferase subunit alpha: accA (IL1688); acetyl-CoA carboxylase carboxyl transferase subunit beta: accD (IL1016); acetyl-CoA carboxylase biotin carboxyl carrier protein: accB (IL2285).
3-Hydroxypropionyl-CoA <=> Propenoyl-CoA. 3-Hydroxypropionyl-CoA <=> Propenoyl-CoA + H2O (R03045, EC 4.2.1.17). Catalysed by 3-hydroxyacyl-CoA dehydrogenase / enoyl-CoA hydratase / 3-hydroxybutyryl-CoA epimerase: IL0993; 3-hydroxyacyl-CoA dehydrogenase / enoyl-CoA hydratase / 3-hydroxybutyryl-CoA epimerase / enoyl-CoA isomerase: fadB (IL0011).
Crotonoyl-CoA <=> (S)-3-Hydroxybutanoyl-CoA. (S)-3-Hydroxybutanoyl-CoA <=> Crotonoyl-CoA + H2O (R03026, EC 4.2.1.17). Catalysed by 3-hydroxyacyl-CoA dehydrogenase / enoyl-CoA hydratase / 3-hydroxybutyryl-CoA epimerase: IL0993; 3-hydroxyacyl-CoA dehydrogenase / enoyl-CoA hydratase / 3-hydroxybutyryl-CoA epimerase / enoyl-CoA isomerase: fadB.
(S)-3-Hydroxybutanoyl-CoA <=> Acetoacetyl-CoA. (S)-3-Hydroxybutanoyl-CoA + NAD+ <=> Acetoacetyl-CoA + NADH + H+ (R01975, EC 1.1.1.35). Catalysed by 3-hydroxyacyl-CoA dehydrogenase / enoyl-CoA hydratase / 3-hydroxybutyryl-CoA epimerase: IL0993; 3-hydroxyacyl-CoA dehydrogenase / enoyl-CoA hydratase / 3-hydroxybutyryl-CoA epimerase / enoyl-CoA isomerase: fadB.
Acetoacetyl-CoA <=> Acetyl-CoA. 2 Acetyl-CoA <=> CoA + Acetoacetyl-CoA (R00238, EC 2.3.1.16, 2.3.1.9). Catalysed by acetyl-CoA C-acetyltransferase: IL0872; acetyl-CoA acyltransferase: fadA (IL0010), IL0994.
Oxaloacetate + Acetyl-CoA <=> Citrate. Citrate + CoA <=> Acetyl-CoA + H2O + Oxaloacetate (R00351, EC 2.3.3.1, 2.3.3.5). Catalysed by citrate synthase: gltA (IL1508); 2-methylcitrate synthase: prpC.
Isocitrate <=> Oxalosuccinate. Isocitrate + NADP+ <=> Oxalosuccinate + NADPH + H+ (R01899, EC 1.1.1.42). Catalysed by isocitrate dehydrogenase: IL1433.
Oxalosuccinate <=> 2-Oxoglutarate. Oxalosuccinate <=> 2-Oxoglutarate + CO2 (R00268, EC 1.1.1.42). Catalysed by isocitrate dehydrogenase: IL1433.
2-Oxoglutarate <=> L-Glutamate. L-Glutamate + NADP+ + H2O <=> 2-Oxoglutarate + Ammonia + NADPH + H+ (R00248, EC 1.4.1.13, 1.4.1.4). Catalysed by glutamate dehydrogenase (NADP+): gdhA (IL2338); glutamate synthase (NADPH) large chain: gltB (IL1075); glutamate synthase (NADPH) small chain: gltD (IL1074).
5-Oxopentanoate <=> Glutarate. 5-Oxopentanoate + NAD+ + H2O <=> Glutarate + NADH + H+ (R02401, EC 1.2.1.20). Catalysed by succinate-semialdehyde dehydrogenase / glutarate-semialdehyde dehydrogenase: IL0072, gabD (IL1407), IL1992.
Glutaryl-CoA <=> Crotonoyl-CoA. Glutaryl-CoA + Electron-transferring flavoprotein <=> Crotonoyl-CoA + Reduced electron-transferring flavoprotein + CO2 (R02488, EC 1.3.8.6). Catalysed by glutaryl-CoA dehydrogenase: IL0178.
L-Lysine <=> D-Lysine (R00460, EC 5.1.1.10). Catalysed by amino-acid racemase: IL1778.
Glycine <=> L-Serine. 5,10-Methylenetetrahydrofolate + Glycine + H2O <=> Tetrahydrofolate + L-Serine (R00945, EC 2.1.2.1). Catalysed by glycine hydroxymethyltransferase: glyA (IL1872).
Hydroxypyruvate <=> D-Glycerate. D-Glycerate + NAD+ <=> Hydroxypyruvate + NADH + H+ (R01388, EC 1.1.1.29). Catalysed by glycerate dehydrogenase: IL1569.
2-Phospho-D-glycerate <=> Phosphoenolpyruvate. 2-Phospho-D-glycerate <=> Phosphoenolpyruvate + H2O (R00658, EC 4.2.1.11). Catalysed by enolase 1/2/3: IL0772.
5-Carboxy-2-pentenoyl-CoA <=> (3S)-3-Hydroxyadipyl-CoA. 5-Carboxy-2-pentenoyl-CoA + H2O <=> (3S)-3-Hydroxyadipyl-CoA (R06942, EC 4.2.1.17). Catalysed by 3-hydroxyacyl-CoA dehydrogenase / enoyl-CoA hydratase / 3-hydroxybutyryl-CoA epimerase: IL0993; 3-hydroxyacyl-CoA dehydrogenase / enoyl-CoA hydratase / 3-hydroxybutyryl-CoA epimerase / enoyl-CoA isomerase: fadB.
(3S)-3-Hydroxyadipyl-CoA <=> 3-Oxoadipyl-CoA. (3S)-3-Hydroxyadipyl-CoA + NAD+ <=> 3-Oxoadipyl-CoA + NADH + H+ (R06941, EC 1.1.1.35). Catalysed by 3-hydroxyacyl-CoA dehydrogenase / enoyl-CoA hydratase / 3-hydroxybutyryl-CoA epimerase: IL0993; 3-hydroxyacyl-CoA dehydrogenase / enoyl-CoA hydratase / 3-hydroxybutyryl-CoA epimerase / enoyl-CoA isomerase: fadB.
3-Oxoadipyl-CoA <=> Succinyl-CoA. Succinyl-CoA + Acetyl-CoA <=> CoA + 3-Oxoadipyl-CoA (R00829, EC 2.3.1.16). Catalysed by acetyl-CoA acyltransferase: fadA, IL0994.
Acetate <=> Acetyl-CoA. ATP + Acetate + CoA <=> AMP + Diphosphate + Acetyl-CoA (R00235, EC 6.2.1.1). Catalysed by acetyl-CoA synthetase: acs (IL2007).
10-Formyltetrahydrofolate <=> 5,10-Methenyltetrahydrofolate. 5,10-Methenyltetrahydrofolate + H2O <=> 10-Formyltetrahydrofolate + H+ (R01655, EC 3.5.4.9). Catalysed by methylenetetrahydrofolate dehydrogenase (NADP+) / methenyltetrahydrofolate cyclohydrolase: folD (IL1008).
5,10-Methenyltetrahydrofolate <=> 5,10-Methylenetetrahydrofolate. 5,10-Methylenetetrahydrofolate + NADP+ <=> 5,10-Methenyltetrahydrofolate + NADPH (R01220, EC 1.5.1.5). Catalysed by methylenetetrahydrofolate dehydrogenase (NADP+) / methenyltetrahydrofolate cyclohydrolase: folD.
(2R)-3-Sulfolactate <=> 3-Sulfopyruvate. (2R)-3-Sulfolactate + NAD+ <=> 3-Sulfopyruvate + NADH + H+ (R07136, EC 1.1.1.37). Catalysed by malate dehydrogenase: mdh.
L-Aspartate <=> 4-Phospho-L-aspartate. ATP + L-Aspartate <=> ADP + 4-Phospho-L-aspartate (R00480, EC 2.7.2.4). Catalysed by aspartate kinase: lysC (IL1439); bifunctional aspartokinase / homoserine dehydrogenase 2: metL (IL2466).
4-Phospho-L-aspartate <=> L-Aspartate 4-semialdehyde. L-Aspartate 4-semialdehyde + Orthophosphate + NADP+ <=> 4-Phospho-L-aspartate + NADPH + H+ (R02291, EC 1.2.1.11). Catalysed by aspartate-semialdehyde dehydrogenase: asd (IL1019).
3-Oxopropanoate <=> Acetyl-CoA. 3-Oxopropanoate + CoA + NAD+ <=> Acetyl-CoA + CO2 + NADH + H+ (R00705, EC 1.2.1.18, 1.2.1.27). Catalysed by malonate-semialdehyde dehydrogenase (acetylating) / methylmalonate-semialdehyde dehydrogenase: mmsA (IL0870).
3-Oxopropanoate <=> Acetyl-CoA. 3-Oxopropanoate + CoA + NADP+ <=> Acetyl-CoA + CO2 + NADPH + H+ (R00706, EC 1.2.1.18). Catalysed by malonate-semialdehyde dehydrogenase (acetylating) / methylmalonate-semialdehyde dehydrogenase: mmsA.
D-Fructose 6-phosphate <=> D-Fructose 1,6-bisphosphate. ATP + D-Fructose 6-phosphate <=> ADP + D-Fructose 1,6-bisphosphate (R00756, EC 2.7.1.11). Catalysed by 6-phosphofructokinase 1: pfkA (IL1211).
Oxaloacetate <=> Phosphoenolpyruvate. ATP + Oxaloacetate <=> ADP + Phosphoenolpyruvate + CO2 (R00341, EC 4.1.1.49). Catalysed by phosphoenolpyruvate carboxykinase (ATP): pckA (IL0273).
(S)-Malate <=> Pyruvate + CO2. (S)-Malate + NADP+ <=> Pyruvate + CO2 + NADPH + H+ (R00216, EC 1.1.1.40). Catalysed by malate dehydrogenase (oxaloacetate-decarboxylating)(NADP+): IL2463.
Nitrite <=> Nitric oxide. Nitric oxide + H2O + Ferricytochrome c <=> Nitrite + Ferrocytochrome c + H+ (R00783, EC 1.7.2.1). Catalysed by nitrite reductase (NO-forming): IL0762.
Nitrite <=> Nitric oxide. Nitric oxide + H2O + Oxidized azurin <=> Nitrite + Reduced azurin + H+ (R00785, EC 1.7.2.1). Catalysed by nitrite reductase (NO-forming): IL0762.
Nitric oxide <=> Nitrous oxide. 2 Nitric oxide + 2 Ferrocytochrome c + 2 H+ <=> Nitrous oxide + 2 Ferricytochrome c + H2O (R00294, EC 1.7.2.5). Catalysed by nitric oxide reductase subunit B: IL0186.
Acetaldehyde <=> Acetate. Acetaldehyde + NAD+ + H2O <=> Acetate + NADH + H+ (R00710, EC 1.2.1.3). Catalysed by aldehyde dehydrogenase (NAD+): IL1993.
Glycolate <=> Glyoxylate. Glycolate + NAD+ <=> Glyoxylate + NADH + H+ (R00717, EC 1.1.1.29). Catalysed by glycerate dehydrogenase: IL1569.
Fumarate + Acetoacetate <=> 4-Fumarylacetoacetate. Acetoacetate + Fumarate <=> 4-Fumarylacetoacetate + H2O (R01364, EC 3.7.1.2). Catalysed by fumarylacetoacetate (FAA) hydrolase: IL0720.
(S)-Malate <=> Glyoxylate. (S)-Malate + CoA <=> Acetyl-CoA + H2O + Glyoxylate (R00472, EC 2.3.3.9). Catalysed by malate synthase: aceB (IL0609).
Pyruvate <=> Phosphoenolpyruvate. ATP + Pyruvate <=> ADP + Phosphoenolpyruvate (R00200, EC 2.7.1.40). Catalysed by pyruvate kinase: pykA (IL1263).
Pyruvate <=> Acetyl-CoA. Pyruvate + CoA + NAD+ <=> Acetyl-CoA + CO2 + NADH + H+ (R00209, EC 1.2.1.104). Catalysed by pyruvate dehydrogenase E1 component: aceE (IL0458); dihydrolipoyl dehydrogenase: lpd (IL0460); pyruvate dehydrogenase E2 component (dihydrolipoyllysine-residue acetyltransferase): aceF (IL0459).
Succinate semialdehyde <=> Succinate. Succinate semialdehyde + NAD+ + H2O <=> Succinate + NADH + H+ (R00713, EC 1.2.1.16). Catalysed by succinate-semialdehyde dehydrogenase / glutarate-semialdehyde dehydrogenase: IL0072, gabD, IL1992.
Succinate semialdehyde <=> Succinate. Succinate semialdehyde + NADP+ + H2O <=> Succinate + NADPH + H+ (R00714, EC 1.2.1.16, 1.2.1.79). Catalysed by succinate-semialdehyde dehydrogenase / glutarate-semialdehyde dehydrogenase: IL0072, gabD, IL1992.
L-Glutamate <=> L-Glutamine. 2 L-Glutamate + NADP+ <=> L-Glutamine + 2-Oxoglutarate + NADPH + H+ (R00114, EC 1.4.1.13). Catalysed by glutamate synthase (NADPH) large chain: gltB; glutamate synthase (NADPH) small chain: gltD.
L-Glutamate <=> 2-Oxoglutarate. L-Glutamate + NAD+ + H2O <=> 2-Oxoglutarate + Ammonia + NADH + H+ (R00243, EC 1.4.1.2). Catalysed by glutamate dehydrogenase: IL1279.
2-Oxoglutarate <=> Succinyl-CoA. 2-Oxoglutarate + CoA + NAD+ <=> Succinyl-CoA + CO2 + NADH + H+ (R08549, EC 1.2.1.105). Catalysed by 2-oxoglutarate dehydrogenase E1 component: sucA (IL1503); dihydrolipoyl dehydrogenase: lpd; 2-oxoglutarate dehydrogenase E2 component (dihydrolipoamide succinyltransferase): sucB (IL1502).
L-Glutamate <=> L-Glutamyl-tRNA(Glu). tRNA(Glu) + L-Glutamate + ATP <=> L-Glutamyl-tRNA(Glu) + Diphosphate + AMP (R05578, EC 6.1.1.17). Catalysed by glutamyl-tRNA synthetase: gltX (IL1770).
L-Glutamyl-tRNA(Glu) <=> (S)-4-Amino-5-oxopentanoate. L-Glutamyl-tRNA(Glu) + NADPH + H+ <=> (S)-4-Amino-5-oxopentanoate + tRNA(Glu) + NADP+ (R04109, EC 1.2.1.70). Catalysed by glutamyl-tRNA reductase: hemA (IL0926).
(S)-4-Amino-5-oxopentanoate <=> 5-Aminolevulinate. 5-Aminolevulinate <=> (S)-4-Amino-5-oxopentanoate (R02272, EC 5.4.3.8). Catalysed by glutamate-1-semialdehyde 2,1-aminomutase: hemL (IL2245).
5-Aminolevulinate <=> Porphobilinogen. 2 5-Aminolevulinate <=> Porphobilinogen + 2 H2O (R00036, EC 4.2.1.24). Catalysed by porphobilinogen synthase: hemB (IL2365).
Porphobilinogen <=> Hydroxymethylbilane. 4 Porphobilinogen + H2O <=> Hydroxymethylbilane + 4 Ammonia (R00084, EC 2.5.1.61). Catalysed by hydroxymethylbilane synthase: hemC (IL2558).
Hydroxymethylbilane <=> Uroporphyrinogen III. Hydroxymethylbilane <=> Uroporphyrinogen III + H2O (R03165, EC 4.2.1.75). Catalysed by uroporphyrinogen-III synthase: hemD (IL2559).
Uroporphyrinogen III <=> Precorrin 2. 2 S-Adenosyl-L-methionine + Uroporphyrinogen III <=> 2 S-Adenosyl-L-homocysteine + Precorrin 2 (R03194, EC 2.1.1.107). Catalysed by uroporphyrin-III C-methyltransferase: hemX (IL2560).
Isocitrate <=> Glyoxylate. Isocitrate <=> Succinate + Glyoxylate (R00479, EC 4.1.3.1). Catalysed by isocitrate/methylisocitrate lyase: aceA.
Isocitrate <=> 2-Oxoglutarate. Isocitrate + NAD+ <=> 2-Oxoglutarate + CO2 + NADH + H+ (R00709, EC 1.1.1.41). Catalysed by isocitrate dehydrogenase (NAD+): IL0861.
3-Phospho-D-glycerate <=> 3-Phosphonooxypyruvate. 3-Phospho-D-glycerate + NAD+ <=> 3-Phosphonooxypyruvate + NADH + H+ (R01513, EC 1.1.1.95). Catalysed by D-3-phosphoglycerate dehydrogenase / 2-oxoglutarate reductase: serA (IL2104).
D-Ribose 5-phosphate <=> 5-Phospho-alpha-D-ribose 1-diphosphate. ATP + D-Ribose 5-phosphate <=> AMP + 5-Phospho-alpha-D-ribose 1-diphosphate (R01049, EC 2.7.6.1). Catalysed by ribose-phosphate pyrophosphokinase: prsA (IL0929).
Glutaconyl-1-CoA <=> Crotonoyl-CoA. Glutaconyl-1-CoA <=> Crotonoyl-CoA + CO2 (R03028, EC 1.3.8.6, 7.2.4.5). Catalysed by carboxybiotin decarboxylase: oadB (IL1734).
L-Serine <=> O-Acetyl-L-serine. L-Serine + Acetyl-CoA <=> O-Acetyl-L-serine + CoA (R00586, EC 2.3.1.30). Catalysed by serine O-acetyltransferase: cysE (IL0031).
Hydrogen sulfide + O-Acetyl-L-serine <=> Acetate + L-Cysteine. O-Acetyl-L-serine + Hydrogen sulfide <=> L-Cysteine + Acetate (R00897, EC 2.5.1.47). Catalysed by cysteine synthase: cysK (IL2163).
L-Serine <=> 5,10-Methylenetetrahydromethanopterin. L-Serine + 5,6,7,8-Tetrahydromethanopterin <=> 5,10-Methylenetetrahydromethanopterin + Glycine + H2O (R09099, EC 2.1.2.1). Catalysed by glycine hydroxymethyltransferase: glyA.
2-Phospho-D-glycerate <=> 3-Phospho-D-glycerate (R01518, EC 5.4.2.12). Catalysed by 2,3-bisphosphoglycerate-independent phosphoglycerate mutase: IL0233.
alpha-D-Glucose 6-phosphate <=> beta-D-Fructose 6-phosphate (R02740, EC 5.3.1.9). Catalysed by glucose-6-phosphate isomerase: pgi.
Homogentisate <=> 4-Maleylacetoacetate. Homogentisate + Oxygen <=> 4-Maleylacetoacetate (R02519, EC 1.13.11.5). Catalysed by homogentisate 1,2-dioxygenase: hmgA (IL0721).
4-Maleylacetoacetate <=> 4-Fumarylacetoacetate (R03181, EC 5.2.1.2). Catalysed by maleylacetoacetate isomerase: IL0719.
4-Hydroxybenzoate <=> Phenol. 4-Hydroxybenzoate <=> Phenol + CO2 (R01238, EC 4.1.1.61). Catalysed by flavin prenyltransferase: ubiX (IL2260).
S-(Hydroxymethyl)glutathione <=> S-Formylglutathione. S-(Hydroxymethyl)glutathione + NAD+ <=> S-Formylglutathione + NADH + H+ (R06983, EC 1.1.1.284). Catalysed by S-(hydroxymethyl)glutathione dehydrogenase / alcohol dehydrogenase: adhC (IL1773).
S-Formylglutathione <=> Formate. S-Formylglutathione + H2O <=> Formate + Glutathione (R00527, EC 3.1.2.12). Catalysed by S-formylglutathione hydrolase: IL1774.
L-Aspartate 4-semialdehyde <=> (2S,4S)-4-Hydroxy-2,3,4,5-tetrahydrodipicolinate. L-Aspartate 4-semialdehyde + Pyruvate <=> (2S,4S)-4-Hydroxy-2,3,4,5-tetrahydrodipicolinate + H2O (R10147, EC 4.3.3.7). Catalysed by 4-hydroxy-tetrahydrodipicolinate synthase: dapA (IL1460).
3-Hydroxypimeloyl-CoA <=> 3-Oxopimeloyl-CoA. 3-Hydroxypimeloyl-CoA + NAD+ <=> 3-Oxopimeloyl-CoA + NADH + H+ (R05305, EC 1.1.1.35). Catalysed by 3-hydroxyacyl-CoA dehydrogenase / enoyl-CoA hydratase / 3-hydroxybutyryl-CoA epimerase: IL0993; 3-hydroxyacyl-CoA dehydrogenase / enoyl-CoA hydratase / 3-hydroxybutyryl-CoA epimerase / enoyl-CoA isomerase: fadB.
3-Oxopimeloyl-CoA <=> Glutaryl-CoA. 3-Oxopimeloyl-CoA + CoA <=> Glutaryl-CoA + Acetyl-CoA (R05586, EC 2.3.1.16). Catalysed by acetyl-CoA acyltransferase: fadA, IL0994.
Ammonia <=> L-Glutamine. ATP + L-Glutamate + Ammonia <=> ADP + Orthophosphate + L-Glutamine (R00253, EC 6.3.1.2). Catalysed by glutamine synthetase: glnA (IL2437).
Acrylic acid <=> Acrylamide. Acrylic acid + Ammonia <=> Acrylamide + H2O (R05551, EC 3.5.1.4). Catalysed by amidase: gatA (IL1971).
3'-Phosphoadenylyl sulfate <=> Adenylyl sulfate. 3'-Phosphoadenylyl sulfate + H2O <=> Adenylyl sulfate + Orthophosphate (R00508, EC 3.1.3.7). Catalysed by 3'(2'), 5'-bisphosphate nucleotidase: IL0324, cysQ (IL0573).
O-Succinyl-L-homoserine + Hydrogen sulfide <=> L-Homocysteine + Succinate (R01288, EC 2.5.1.48). Catalysed by cystathionine gamma-synthase: IL0599.
Thiosulfate <=> Sulfite. Thiosulfate + Cyanide ion <=> Sulfite + Thiocyanate (R01931, EC 2.8.1.1). Catalysed by thiosulfate sulfurtransferase: glpE (IL0268).
D-Glucose 1-phosphate <=> UDP-glucose. UTP + D-Glucose 1-phosphate <=> Diphosphate + UDP-glucose (R00289, EC 2.7.7.9). Catalysed by UTP--glucose-1-phosphate uridylyltransferase: galU (IL1094).
UDP-glucose <=> UDP-glucuronate. UDP-glucose + H2O + 2 NAD+ <=> UDP-glucuronate + 2 NADH + 2 H+ (R00286, EC 1.1.1.22). Catalysed by UDPglucose 6-dehydrogenase: ugd (IL0538).
O-Phospho-L-serine <=> L-Serine. O-Phospho-L-serine + H2O <=> L-Serine + Orthophosphate (R00582, EC 3.1.3.3). Catalysed by phosphoserine phosphatase: serB_2 (IL1876).
Ethanol <=> Acetaldehyde. Ethanol + NADP+ <=> Acetaldehyde + NADPH + H+ (R00746, EC 1.1.1.2). Catalysed by alcohol dehydrogenase (NADP+): IL1440.
Ethanol <=> Acetaldehyde. Ethanol + NAD+ <=> Acetaldehyde + NADH + H+ (R00754, EC 1.1.1.1). Catalysed by S-(hydroxymethyl)glutathione dehydrogenase / alcohol dehydrogenase: adhC; alcohol dehydrogenase: IL0796.
D-Fructose 1-phosphate <=> Glycerone phosphate. D-Fructose 1-phosphate <=> Glycerone phosphate + D-Glyceraldehyde (R02568, EC 4.1.2.13). Catalysed by fructose-bisphosphate aldolase, class II: gatY.
D-Glucose 1-phosphate <=> alpha-D-Glucose 6-phosphate (R00959, EC 5.4.2.2). Catalysed by phosphoglucomutase: pgm (IL1471).
Butanoyl-CoA <=> Crotonoyl-CoA. Butanoyl-CoA + NAD+ <=> Crotonoyl-CoA + NADH + H+ (R01171, EC 1.3.1.44). Catalysed by enoyl-[acyl-carrier protein] reductase / trans-2-enoyl-CoA reductase (NAD+): IL1051.
Pyridoxamine <=> Pyridoxal. Pyridoxamine + H2O + Oxygen <=> Pyridoxal + Ammonia + Hydrogen peroxide (R01710, EC 1.4.3.5). Catalysed by pyridoxamine 5'-phosphate oxidase: pdxH (IL1209).
Pyridoxine <=> Pyridoxal. Pyridoxine + Oxygen <=> Pyridoxal + Hydrogen peroxide (R01711, EC 1.4.3.5). Catalysed by pyridoxamine 5'-phosphate oxidase: pdxH.
L-Threonine <=> Glycine. L-Threonine <=> Glycine + Acetaldehyde (R00751, EC 4.1.2.48). Catalysed by threonine aldolase: IL0217.
L-Homoserine <=> L-Aspartate 4-semialdehyde. L-Homoserine + NAD+ <=> L-Aspartate 4-semialdehyde + NADH + H+ (R01773, EC 1.1.1.3). Catalysed by bifunctional aspartokinase / homoserine dehydrogenase 2: metL.
L-Homoserine <=> L-Aspartate 4-semialdehyde. L-Homoserine + NADP+ <=> L-Aspartate 4-semialdehyde + NADPH + H+ (R01775, EC 1.1.1.3). Catalysed by bifunctional aspartokinase / homoserine dehydrogenase 2: metL.
L-Homoserine <=> O-Succinyl-L-homoserine. Succinyl-CoA + L-Homoserine <=> CoA + O-Succinyl-L-homoserine (R01777, EC 2.3.1.46). Catalysed by homoserine O-acetyltransferase/O-succinyltransferase: IL2157.
N-Succinyl-LL-2,6-diaminoheptanedioate <=> LL-2,6-Diaminoheptanedioate. N-Succinyl-LL-2,6-diaminoheptanedioate + H2O <=> Succinate + LL-2,6-Diaminoheptanedioate (R02734, EC 3.5.1.18). Catalysed by succinyl-diaminopimelate desuccinylase: dapE (IL1455).
LL-2,6-Diaminoheptanedioate <=> meso-2,6-Diaminoheptanedioate (R02735, EC 5.1.1.7). Catalysed by diaminopimelate epimerase: dapF (IL2555).
meso-2,6-Diaminoheptanedioate <=> L-Lysine. meso-2,6-Diaminoheptanedioate <=> L-Lysine + CO2 (R00451, EC 4.1.1.20). Catalysed by diaminopimelate decarboxylase: lysA (IL2556).
3-Hydroxy-3-(4-methylpent-3-en-1-yl)glutaryl-CoA <=> 7-Methyl-3-oxo-6-octenoyl-CoA. 3-Hydroxy-3-(4-methylpent-3-en-1-yl)glutaryl-CoA <=> 7-Methyl-3-oxo-6-octenoyl-CoA + Acetate (R08090, EC 4.1.3.4). Catalysed by hydroxymethylglutaryl-CoA lyase: IL0878.
7-Methyl-3-oxo-6-octenoyl-CoA <=> 5-Methylhex-4-enoyl-CoA + Acetyl-CoA. 7-Methyl-3-oxo-6-octenoyl-CoA + CoA <=> 5-Methylhex-4-enoyl-CoA + Acetyl-CoA (R08091, EC 2.3.1.16). Catalysed by acetyl-CoA acyltransferase: fadA, IL0994.
(2E)-5-Methylhexa-2,4-dienoyl-CoA <=> 3-Hydroxy-5-methylhex-4-enoyl-CoA. (2E)-5-Methylhexa-2,4-dienoyl-CoA + H2O <=> 3-Hydroxy-5-methylhex-4-enoyl-CoA (R08093, EC 4.2.1.17). Catalysed by 3-hydroxyacyl-CoA dehydrogenase / enoyl-CoA hydratase / 3-hydroxybutyryl-CoA epimerase: IL0993; 3-hydroxyacyl-CoA dehydrogenase / enoyl-CoA hydratase / 3-hydroxybutyryl-CoA epimerase / enoyl-CoA isomerase: fadB.
3-Hydroxy-5-methylhex-4-enoyl-CoA <=> 5-Methyl-3-oxo-4-hexenoyl-CoA. 3-Hydroxy-5-methylhex-4-enoyl-CoA + NAD+ <=> 5-Methyl-3-oxo-4-hexenoyl-CoA + NADH + H+ (R08094, EC 1.1.1.35). Catalysed by 3-hydroxyacyl-CoA dehydrogenase / enoyl-CoA hydratase / 3-hydroxybutyryl-CoA epimerase: IL0993; 3-hydroxyacyl-CoA dehydrogenase / enoyl-CoA hydratase / 3-hydroxybutyryl-CoA epimerase / enoyl-CoA isomerase: fadB.
5-Methyl-3-oxo-4-hexenoyl-CoA <=> 3-Methylcrotonyl-CoA. 5-Methyl-3-oxo-4-hexenoyl-CoA + CoA <=> 3-Methylcrotonyl-CoA + Acetyl-CoA (R08095, EC 2.3.1.16). Catalysed by acetyl-CoA acyltransferase: fadA, IL0994.
O-Phospho-L-serine <=> 3-Phosphonooxypyruvate. O-Phospho-L-serine + 2-Oxoglutarate <=> 3-Phosphonooxypyruvate + L-Glutamate (R04173, EC 2.6.1.52). Catalysed by phosphoserine aminotransferase: serC (IL1359).
2,3,4,5-Tetrahydrodipicolinate <=> (2S,4S)-4-Hydroxy-2,3,4,5-tetrahydrodipicolinate. 2,3,4,5-Tetrahydrodipicolinate + NAD+ + H2O <=> (2S,4S)-4-Hydroxy-2,3,4,5-tetrahydrodipicolinate + NADH + H+ (R04198, EC 1.17.1.8). Catalysed by 4-hydroxy-tetrahydrodipicolinate reductase: dapB (IL0982).
2,3,4,5-Tetrahydrodipicolinate <=> (2S,4S)-4-Hydroxy-2,3,4,5-tetrahydrodipicolinate. 2,3,4,5-Tetrahydrodipicolinate + NADP+ + H2O <=> (2S,4S)-4-Hydroxy-2,3,4,5-tetrahydrodipicolinate + NADPH + H+ (R04199, EC 1.17.1.8). Catalysed by 4-hydroxy-tetrahydrodipicolinate reductase: dapB.
2,3,4,5-Tetrahydrodipicolinate <=> N-Succinyl-2-L-amino-6-oxoheptanedioate. Succinyl-CoA + 2,3,4,5-Tetrahydrodipicolinate + H2O <=> CoA + N-Succinyl-2-L-amino-6-oxoheptanedioate (R04365, EC 2.3.1.117). Catalysed by 2,3,4,5-tetrahydropyridine-2,6-dicarboxylate N-succinyltransferase: dapD (IL0848).
N-Succinyl-LL-2,6-diaminoheptanedioate <=> N-Succinyl-2-L-amino-6-oxoheptanedioate. N-Succinyl-LL-2,6-diaminoheptanedioate + 2-Oxoglutarate <=> N-Succinyl-2-L-amino-6-oxoheptanedioate + L-Glutamate (R04475, EC 2.6.1.17). Catalysed by acetylornithine/N-succinyldiaminopimelate aminotransferase: argD (IL2318).
Chloroacetaldehyde <=> Chloroacetic acid. Chloroacetaldehyde + NAD+ + H2O <=> Chloroacetic acid + NADH + H+ (R05286, EC 1.2.1.3). Catalysed by aldehyde dehydrogenase (NAD+): IL1993.
Chloroacetic acid <=> Glycolate. Chloroacetic acid + H2O <=> Glycolate + Hydrochloric acid (R05287, EC 3.8.1.2). Catalysed by 2-haloacid dehalogenase: hadL (IL1575).
trans-3-Chloro-2-propene-1-ol <=> trans-3-Chloroallyl aldehyde. trans-3-Chloro-2-propene-1-ol + NAD+ <=> trans-3-Chloroallyl aldehyde + NADH + H+ (R05233, EC 1.1.1.1). Catalysed by S-(hydroxymethyl)glutathione dehydrogenase / alcohol dehydrogenase: adhC; alcohol dehydrogenase: IL0796.
trans-3-Chloroallyl aldehyde <=> trans-3-Chloroacrylic acid. trans-3-Chloroallyl aldehyde + H2O <=> trans-3-Chloroacrylic acid + 2 H+ (R05237, EC 1.2.1.3). Catalysed by aldehyde dehydrogenase (NAD+): IL1993.
cis-3-Chloro-2-propene-1-ol <=> cis-3-Chloroallyl aldehyde. cis-3-Chloro-2-propene-1-ol + NAD+ <=> cis-3-Chloroallyl aldehyde + NADH + H+ (R05234, EC 1.1.1.1). Catalysed by S-(hydroxymethyl)glutathione dehydrogenase / alcohol dehydrogenase: adhC; alcohol dehydrogenase: IL0796.
cis-3-Chloroallyl aldehyde <=> cis-3-Chloroacrylic acid. cis-3-Chloroallyl aldehyde + H2O <=> cis-3-Chloroacrylic acid + 2 H+ (R05238, EC 1.2.1.3). Catalysed by aldehyde dehydrogenase (NAD+): IL1993.
Benzoylacetyl-CoA <=> Benzoyl-CoA. Benzoylacetyl-CoA + CoA <=> Benzoyl-CoA + Acetyl-CoA (R05506, EC 2.3.1.16). Catalysed by acetyl-CoA acyltransferase: fadA, IL0994.
1-Hydroxymethylnaphthalene <=> 1-Naphthaldehyde. 1-Hydroxymethylnaphthalene + NAD+ <=> 1-Naphthaldehyde + NADH + H+ (R06917, EC 1.1.1.1). Catalysed by S-(hydroxymethyl)glutathione dehydrogenase / alcohol dehydrogenase: adhC; alcohol dehydrogenase: IL0796.
(2-Naphthyl)methanol <=> 2-Naphthaldehyde. (2-Naphthyl)methanol + NAD+ <=> 2-Naphthaldehyde + NADH + H+ (R06927, EC 1.1.1.1). Catalysed by S-(hydroxymethyl)glutathione dehydrogenase / alcohol dehydrogenase: adhC; alcohol dehydrogenase: IL0796.
2-Phenylacetamide <=> Phenylacetic acid. 2-Phenylacetamide + H2O <=> Phenylacetic acid + Ammonia (R02540, EC 3.5.1.4). Catalysed by amidase: gatA.
Benzamide <=> Benzoate. Benzamide + H2O <=> Benzoate + Ammonia (R05590, EC 3.5.1.4). Catalysed by amidase: gatA.
3,24-Dioxocholest-4-en-26-oyl-CoA <=> 3-Oxochol-4-en-24-oyl-CoA. 3,24-Dioxocholest-4-en-26-oyl-CoA + CoA <=> 3-Oxochol-4-en-24-oyl-CoA + Propanoyl-CoA (R13467, EC 2.3.1.16). Catalysed by acetyl-CoA acyltransferase: fadA, IL0994.
3,22-Dioxochol-4-en-24-oyl-CoA <=> 3-Oxopregnene-20-carboxyl-CoA. 3,22-Dioxochol-4-en-24-oyl-CoA + CoA <=> 3-Oxopregnene-20-carboxyl-CoA + Acetyl-CoA (R13471, EC 2.3.1.16). Catalysed by acetyl-CoA acyltransferase: fadA, IL0994.
3-[(3aS,4S,5R,7aS)-5-Hydroxy-7a-methyl-1-oxooctahydro-1H-inden-4-yl]-3-oxopropanoyl-CoA <=> (3aS,4S,5R,7aS)-5-Hydroxy-7a-methyl-1-oxooctahydro-1H-indene-4-carboxyl-CoA + Acetyl-CoA. 3-[(3aS,4S,5R,7aS)-5-Hydroxy-7a-methyl-1-oxooctahydro-1H-inden-4-yl]-3-oxopropanoyl-CoA + CoA <=> (3aS,4S,5R,7aS)-5-Hydroxy-7a-methyl-1-oxooctahydro-1H-indene-4-carboxyl-CoA + Acetyl-CoA (R13479, EC 2.3.1.16). Catalysed by acetyl-CoA acyltransferase: fadA, IL0994.
9-Carboxy-6-methyl-3,7-dioxononanoyl-CoA <=> 7-Carboxy-4-methyl-5-oxoheptanoyl-CoA. 9-Carboxy-6-methyl-3,7-dioxononanoyl-CoA + CoA <=> 7-Carboxy-4-methyl-5-oxoheptanoyl-CoA + Acetyl-CoA (R13483, EC 2.3.1.16). Catalysed by acetyl-CoA acyltransferase: fadA, IL0994.

[Other genes on the map]
fdx (IL0888): Ferredoxin [K04755]

Name of this pathway: Microbial metabolism in diverse environments - Idiomarina loihiensis L2TR
KEGG pathway ilo01120
Class: Pathway map

[Modules complete in this genome]
Methylcitrate cycle (M00982)

[Related pathways]
Glycolysis / Gluconeogenesis; Citrate cycle (TCA cycle); Pentose phosphate pathway; Fructose and mannose metabolism; Ascorbate and aldarate metabolism; Purine metabolism; Glycine, serine and threonine metabolism; Lysine biosynthesis; Lysine degradation; Tyrosine metabolism; Phenylalanine metabolism; Benzoate degradation; Inositol phosphate metabolism; Pyruvate metabolism; Chloroalkane and chloroalkene degradation; Naphthalene degradation; Aminobenzoate degradation; Glyoxylate and dicarboxylate metabolism; Styrene degradation; Methane metabolism; Carbon fixation by Calvin cycle; Other carbon fixation pathways; Vitamin B6 metabolism; Nicotinate and nicotinamide metabolism; Pinene, camphor and geraniol degradation; Nitrogen metabolism; Sulfur metabolism; Caprolactam degradation; Steroid degradation
